Vitamin B6 metabolism in Bacillus subtilis subsp. subtilis str. 168
Subsystem of KBase model GCF_000009045.1, a genome-scale metabolic model of Bacillus subtilis subsp. subtilis str. 168. It holds 4 reactions and 5 genes.
The model file names no subsystems; reactions are grouped by the subsystem or pathway that their identifiers have in BiGG, VMH, KEGG or MetaCyc, so a group may be only a fragment of its pathway.

1. D-erythrose 4-phosphate:NAD+ oxidoreductase (rxn01331_c0), EC 1.2.1.72
   H2O + NAD + D-Erythrose4-phosphate -> NADH + 2 H+ + 4-Phosphoerythronate  (cytosol)
   Genes: gapA

2. O-Phospho-4-hydroxy-L-threonine phospho-lyase (adding water) (rxn03446_c0), EC 4.2.3.1
   H2O + 4-(Phosphonooxy)-threonine -> Phosphate + 4-Hydroxy-L-threonine  (cytosol)
   Genes: thrC

3. Pyridoxal 5-phosphate synthase (rxn05144_c0)
   L-Glutamine + Glyceraldehyde3-phosphate + D-Ribulose5-phosphate -> 3 H2O + Phosphate + Pyridoxal phosphate + L-Glutamate + H+  (cytosol)
   Genes: pdxT or pdxS

4. O-Phospho-4-hydroxy-L-threonine:2-oxoglutarate aminotransferase (rxn03445_c0), EC 2.6.1.52
   2-Oxoglutarate + 4-(Phosphonooxy)-threonine <-> L-Glutamate + 2-Oxo-3-hydroxy-4-phosphobutanoate  (cytosol)
   Genes: serC